Pathway: Metabolic pathways - Flavobacterium sp. CLA17 (part 1 of 3)
KEGG pathway flav01100
Organism: Flavobacterium sp. CLA17 (Prokaryotes > Bacteria > Bacteroidota > Flavobacterium)
Derived from the reference map by orthology, which does not show that the pathway is active here.
Only part of this genome's gene assignments is listed here.
Class: Pathway map

Fatty acid biosynthesis, elongation (module M00083, complete in this genome):
Step 1: Acetyl-[acyl-carrier protein] + Malonyl-[acyl-carrier protein] <=> Acetoacetyl-[acp]. Acetyl-[acyl-carrier protein] + Malonyl-[acyl-carrier protein] <=> Acetoacetyl-[acp] + CO2 + Acyl-carrier protein (R04355, EC 2.3.1.179). Catalysed by 3-oxoacyl-[acyl-carrier-protein] synthase II: fabF (HAV12_000265).
Step 2: Acetoacetyl-[acp] <=> (3R)-3-Hydroxybutanoyl-[acyl-carrier protein]. (3R)-3-Hydroxybutanoyl-[acyl-carrier protein] + NADP+ <=> Acetoacetyl-[acp] + NADPH + H+ (R04533, EC 1.1.1.100). Catalysed by 3-oxoacyl-[acyl-carrier protein] reductase: fabG (HAV12_000485).
Step 3: (3R)-3-Hydroxybutanoyl-[acyl-carrier protein] <=> But-2-enoyl-[acyl-carrier protein]. Reaction R04428.
Step 4: But-2-enoyl-[acyl-carrier protein] <=> Butyryl-[acp]. Reaction R04429 or R04430.
Step 5: Butyryl-[acp] + Malonyl-[acyl-carrier protein] <=> 3-Oxohexanoyl-[acp]. Butyryl-[acp] + Malonyl-[acyl-carrier protein] <=> 3-Oxohexanoyl-[acp] + CO2 + Acyl-carrier protein (R04952, EC 2.3.1.179). Catalysed by 3-oxoacyl-[acyl-carrier-protein] synthase II: fabF.
Step 6: 3-Oxohexanoyl-[acp] <=> (3R)-3-Hydroxyhexanoyl-[acyl-carrier protein]. (3R)-3-Hydroxyhexanoyl-[acyl-carrier protein] + NADP+ <=> 3-Oxohexanoyl-[acp] + NADPH + H+ (R04953, EC 1.1.1.100). Catalysed by 3-oxoacyl-[acyl-carrier protein] reductase: fabG.
Step 7: (3R)-3-Hydroxyhexanoyl-[acyl-carrier protein] <=> trans-Hex-2-enoyl-[acp]. Reaction R04954.
Step 8: trans-Hex-2-enoyl-[acp] <=> Hexanoyl-[acp]. Reaction R04955 or R04956.
Step 9: Hexanoyl-[acp] + Malonyl-[acyl-carrier protein] <=> 3-Oxooctanoyl-[acp]. Hexanoyl-[acp] + Malonyl-[acyl-carrier protein] <=> 3-Oxooctanoyl-[acp] + CO2 + Acyl-carrier protein (R04957, EC 2.3.1.179). Catalysed by 3-oxoacyl-[acyl-carrier-protein] synthase II: fabF.
Step 10: 3-Oxooctanoyl-[acp] <=> (3R)-3-Hydroxyoctanoyl-[acyl-carrier protein]. (3R)-3-Hydroxyoctanoyl-[acyl-carrier protein] + NADP+ <=> 3-Oxooctanoyl-[acp] + NADPH + H+ (R04536, EC 1.1.1.100). Catalysed by 3-oxoacyl-[acyl-carrier protein] reductase: fabG.
Step 11: (3R)-3-Hydroxyoctanoyl-[acyl-carrier protein] <=> trans-Oct-2-enoyl-[acp]. Reaction R04537.
Step 12: trans-Oct-2-enoyl-[acp] <=> Octanoyl-[acp]. Reaction R04958 or R04959.
Step 13: Octanoyl-[acp] + Malonyl-[acyl-carrier protein] <=> 3-Oxodecanoyl-[acp]. Octanoyl-[acp] + Malonyl-[acyl-carrier protein] <=> 3-Oxodecanoyl-[acp] + CO2 + Acyl-carrier protein (R04960, EC 2.3.1.179). Catalysed by 3-oxoacyl-[acyl-carrier-protein] synthase II: fabF.
Step 14: 3-Oxodecanoyl-[acp] <=> (3R)-3-Hydroxydecanoyl-[acyl-carrier protein]. (3R)-3-Hydroxydecanoyl-[acyl-carrier protein] + NADP+ <=> 3-Oxodecanoyl-[acp] + NADPH (R04534, EC 1.1.1.100). Catalysed by 3-oxoacyl-[acyl-carrier protein] reductase: fabG.
Step 15: (3R)-3-Hydroxydecanoyl-[acyl-carrier protein] <=> trans-Dec-2-enoyl-[acp]. Reaction R04535.
Step 16: trans-Dec-2-enoyl-[acp] <=> Decanoyl-[acp]. Reaction R04961 or R04962.
Step 17: Decanoyl-[acp] + Malonyl-[acyl-carrier protein] <=> 3-Oxododecanoyl-[acp]. Decanoyl-[acp] + Malonyl-[acyl-carrier protein] <=> 3-Oxododecanoyl-[acp] + CO2 + Acyl-carrier protein (R04963, EC 2.3.1.179). Catalysed by 3-oxoacyl-[acyl-carrier-protein] synthase II: fabF.
Step 18: 3-Oxododecanoyl-[acp] <=> (3R)-3-Hydroxydodecanoyl-[acyl-carrier protein]. (3R)-3-Hydroxydodecanoyl-[acyl-carrier protein] + NADP+ <=> 3-Oxododecanoyl-[acp] + NADPH + H+ (R04964, EC 1.1.1.100). Catalysed by 3-oxoacyl-[acyl-carrier protein] reductase: fabG.
Step 19: (3R)-3-Hydroxydodecanoyl-[acyl-carrier protein] <=> trans-Dodec-2-enoyl-[acp]. Reaction R04965.
Step 20: trans-Dodec-2-enoyl-[acp] <=> Dodecanoyl-[acyl-carrier protein]. Reaction R04724 or R04725.
Step 21: Dodecanoyl-[acyl-carrier protein] + Malonyl-[acyl-carrier protein] <=> 3-Oxotetradecanoyl-[acp]. Dodecanoyl-[acyl-carrier protein] + Malonyl-[acyl-carrier protein] <=> 3-Oxotetradecanoyl-[acp] + CO2 + Acyl-carrier protein (R04726, EC 2.3.1.179). Catalysed by 3-oxoacyl-[acyl-carrier-protein] synthase II: fabF.
Step 22: 3-Oxotetradecanoyl-[acp] <=> (3R)-3-Hydroxytetradecanoyl-[acyl-carrier protein]. (3R)-3-Hydroxytetradecanoyl-[acyl-carrier protein] + NADP+ <=> 3-Oxotetradecanoyl-[acp] + NADPH + H+ (R04566, EC 1.1.1.100). Catalysed by 3-oxoacyl-[acyl-carrier protein] reductase: fabG.
Step 23: (3R)-3-Hydroxytetradecanoyl-[acyl-carrier protein] <=> trans-Tetradec-2-enoyl-[acp]. Reaction R04568.
Step 24: trans-Tetradec-2-enoyl-[acp] <=> Tetradecanoyl-[acp]. Reaction R04966 or R04967.
Step 25: Tetradecanoyl-[acp] + Malonyl-[acyl-carrier protein] <=> 3-Oxohexadecanoyl-[acp]. Tetradecanoyl-[acp] + Malonyl-[acyl-carrier protein] <=> 3-Oxohexadecanoyl-[acp] + CO2 + Acyl-carrier protein (R04968, EC 2.3.1.179). Catalysed by 3-oxoacyl-[acyl-carrier-protein] synthase II: fabF.
Step 26: 3-Oxohexadecanoyl-[acp] <=> (3R)-3-Hydroxypalmitoyl-[acyl-carrier protein]. (3R)-3-Hydroxypalmitoyl-[acyl-carrier protein] + NADP+ <=> 3-Oxohexadecanoyl-[acp] + NADPH + H+ (R04543, EC 1.1.1.100). Catalysed by 3-oxoacyl-[acyl-carrier protein] reductase: fabG.
Step 27: (3R)-3-Hydroxypalmitoyl-[acyl-carrier protein] <=> trans-Hexadec-2-enoyl-[acp]. Reaction R04544.
Step 28: trans-Hexadec-2-enoyl-[acp] <=> Hexadecanoyl-[acp]. Reaction R04969 or R04970.

Valine/isoleucine biosynthesis, pyruvate => valine / 2-oxobutanoate => isoleucine (module M00019, complete in this genome):
Step 1: Pyruvate <=> (S)-2-Acetolactate. (S)-2-Acetolactate + CO2 <=> 2 Pyruvate (R00226, EC 2.2.1.6). Catalysed by acetolactate synthase I/II/III large subunit: ilvB (HAV12_012250); acetolactate synthase I/III small subunit: ilvN (HAV12_012245).
Step 2: (S)-2-Acetolactate <=> 3-Hydroxy-3-methyl-2-oxobutanoic acid (R05071, EC 1.1.1.86). Catalysed by ketol-acid reductoisomerase: ilvC (HAV12_012240).
Step 3: 3-Hydroxy-3-methyl-2-oxobutanoic acid => (R)-2,3-Dihydroxy-3-methylbutanoate. (R)-2,3-Dihydroxy-3-methylbutanoate + NADP+ <=> 3-Hydroxy-3-methyl-2-oxobutanoic acid + NADPH + H+ (R04440, EC 1.1.1.86). Catalysed by ketol-acid reductoisomerase: ilvC.
- Alternative to steps 2-3: (S)-2-Acetolactate => (R)-2,3-Dihydroxy-3-methylbutanoate. (R)-2,3-Dihydroxy-3-methylbutanoate + NADP+ <=> (S)-2-Acetolactate + NADPH + H+ (R04439, EC 1.1.1.86). Catalysed by ketol-acid reductoisomerase: ilvC.
Step 4: (R)-2,3-Dihydroxy-3-methylbutanoate <=> 3-Methyl-2-oxobutanoic acid. (R)-2,3-Dihydroxy-3-methylbutanoate <=> 3-Methyl-2-oxobutanoic acid + H2O (R04441, EC 4.2.1.9). Catalysed by dihydroxy-acid dehydratase: ilvD (HAV12_012255).
Step 5: 3-Methyl-2-oxobutanoic acid <=> L-Valine. L-Valine + 2-Oxoglutarate <=> 3-Methyl-2-oxobutanoic acid + L-Glutamate (R01214, EC 2.6.1.42). Catalysed by branched-chain amino acid aminotransferase: HAV12_005065, HAV12_007060.
Step 6: New starting compound: 2-Oxobutanoate <=> (S)-2-Aceto-2-hydroxybutanoate. Pyruvate + 2-Oxobutanoate <=> (S)-2-Aceto-2-hydroxybutanoate + CO2 (R08648, EC 2.2.1.6). Catalysed by acetolactate synthase I/II/III large subunit: ilvB; acetolactate synthase I/III small subunit: ilvN.
Step 7: (S)-2-Aceto-2-hydroxybutanoate <=> (R)-3-Hydroxy-3-methyl-2-oxopentanoate (R05069, EC 1.1.1.86). Catalysed by ketol-acid reductoisomerase: ilvC.
Step 8: (R)-3-Hydroxy-3-methyl-2-oxopentanoate => (R)-2,3-Dihydroxy-3-methylpentanoate. (R)-2,3-Dihydroxy-3-methylpentanoate + NADP+ <=> (R)-3-Hydroxy-3-methyl-2-oxopentanoate + NADPH + H+ (R05068, EC 1.1.1.86). Catalysed by ketol-acid reductoisomerase: ilvC.
Step 9: (R)-2,3-Dihydroxy-3-methylpentanoate <=> (S)-3-Methyl-2-oxopentanoic acid. (R)-2,3-Dihydroxy-3-methylpentanoate <=> (S)-3-Methyl-2-oxopentanoic acid + H2O (R05070, EC 4.2.1.9). Catalysed by dihydroxy-acid dehydratase: ilvD.
Step 10: (S)-3-Methyl-2-oxopentanoic acid <=> L-Isoleucine. L-Isoleucine + 2-Oxoglutarate <=> (S)-3-Methyl-2-oxopentanoic acid + L-Glutamate (R02199, EC 2.6.1.42). Catalysed by branched-chain amino acid aminotransferase: HAV12_005065, HAV12_007060.

Heme biosynthesis, plants and bacteria, glutamate => heme (module M00121, complete in this genome):
Step 1: L-Glutamate <=> L-Glutamyl-tRNA(Glu). Reaction R05578.
Step 2: L-Glutamyl-tRNA(Glu) <=> (S)-4-Amino-5-oxopentanoate. L-Glutamyl-tRNA(Glu) + NADPH + H+ <=> (S)-4-Amino-5-oxopentanoate + tRNA(Glu) + NADP+ (R04109, EC 1.2.1.70). Catalysed by glutamyl-tRNA reductase: hemA (HAV12_001265).
Step 3: (S)-4-Amino-5-oxopentanoate <=> 5-Aminolevulinate. 5-Aminolevulinate <=> (S)-4-Amino-5-oxopentanoate (R02272, EC 5.4.3.8). Catalysed by glutamate-1-semialdehyde 2,1-aminomutase: hemL (HAV12_019030).
Step 4: 5-Aminolevulinate <=> Porphobilinogen. 2 5-Aminolevulinate <=> Porphobilinogen + 2 H2O (R00036, EC 4.2.1.24). Catalysed by porphobilinogen synthase: hemB (HAV12_001230).
Step 5: Porphobilinogen <=> Hydroxymethylbilane. 4 Porphobilinogen + H2O <=> Hydroxymethylbilane + 4 Ammonia (R00084, EC 2.5.1.61). Catalysed by hydroxymethylbilane synthase: hemC (HAV12_001260).
Step 6: Hydroxymethylbilane <=> Uroporphyrinogen III. Hydroxymethylbilane <=> Uroporphyrinogen III + H2O (R03165, EC 4.2.1.75). Catalysed by uroporphyrinogen-III synthase: HAV12_001255.
Step 7: Uroporphyrinogen III <=> Coproporphyrinogen III. Uroporphyrinogen III <=> Coproporphyrinogen III + 4 CO2 (R03197, EC 4.1.1.37). Catalysed by uroporphyrinogen decarboxylase: hemE (HAV12_001250).
Step 8: Coproporphyrinogen III <=> Protoporphyrinogen IX. Coproporphyrinogen III + Oxygen <=> Protoporphyrinogen IX + 2 CO2 + 2 H2O (R03220, EC 1.3.3.3). Catalysed by coproporphyrinogen III oxidase: hemF (HAV12_001235). Alternatively: Coproporphyrinogen III + 2 S-Adenosyl-L-methionine <=> Protoporphyrinogen IX + 2 CO2 + 2 L-Methionine + 2 5'-Deoxyadenosine (R06895, EC 1.3.98.3). Catalysed by oxygen-independent coproporphyrinogen III oxidase: hemN (HAV12_016230).
Step 9: Protoporphyrinogen IX <=> Protoporphyrin. Protoporphyrinogen IX + 3 Acceptor <=> Protoporphyrin + 3 Reduced acceptor (R12605, EC 1.3.99.-). Catalysed by protoporphyrinogen IX oxidase: HAV12_001315.
Step 10: Protoporphyrin <=> Heme. Protoporphyrin + Fe2+ <=> Heme + 2 H+ (R00310, EC 4.98.1.1). Catalysed by protoporphyrin/coproporphyrin ferrochelatase: hemH (HAV12_001310).

De novo purine biosynthesis, PRPP + glutamine => IMP (module M00048, complete in this genome):
Step 1: 5-Phospho-alpha-D-ribose 1-diphosphate + L-Glutamine <=> 5-Phosphoribosylamine. Reaction R01072.
Step 2: 5-Phosphoribosylamine <=> 5'-Phosphoribosylglycinamide. ATP + 5-Phosphoribosylamine + Glycine <=> ADP + Orthophosphate + 5'-Phosphoribosylglycinamide (R04144, EC 6.3.4.13). Catalysed by phosphoribosylamine---glycine ligase: purD (HAV12_000830).
Step 3: 5'-Phosphoribosylglycinamide <=> 5'-Phosphoribosyl-N-formylglycinamide. 10-Formyltetrahydrofolate + 5'-Phosphoribosylglycinamide <=> Tetrahydrofolate + 5'-Phosphoribosyl-N-formylglycinamide (R04325, EC 2.1.2.2). Catalysed by phosphoribosylglycinamide formyltransferase 1: purN (HAV12_000275). Alternatively: Formate + ATP + 5'-Phosphoribosylglycinamide <=> ADP + Orthophosphate + 5'-Phosphoribosyl-N-formylglycinamide (R06974, EC 6.3.1.21). Catalysed by phosphoribosylglycinamide formyltransferase 2: purT (HAV12_020185).
Step 4: 5'-Phosphoribosyl-N-formylglycinamide <=> 2-(Formamido)-N1-(5'-phosphoribosyl)acetamidine. ATP + 5'-Phosphoribosyl-N-formylglycinamide + L-Glutamine + H2O <=> ADP + Orthophosphate + 2-(Formamido)-N1-(5'-phosphoribosyl)acetamidine + L-Glutamate (R04463, EC 6.3.5.3). Catalysed by phosphoribosylformylglycinamidine synthase: purL (HAV12_007255).
Step 5: 2-(Formamido)-N1-(5'-phosphoribosyl)acetamidine <=> Aminoimidazole ribotide. Reaction R04208.
Step 6: Aminoimidazole ribotide <=> 5-Carboxyamino-1-(5-phospho-D-ribosyl)imidazole. Reaction R07404.
Step 7: 5-Carboxyamino-1-(5-phospho-D-ribosyl)imidazole <=> 1-(5-Phospho-D-ribosyl)-5-amino-4-imidazolecarboxylate (R07405, EC 5.4.99.18). Catalysed by 5-(carboxyamino)imidazole ribonucleotide mutase: purE (HAV12_003775).
Step 8: 1-(5-Phospho-D-ribosyl)-5-amino-4-imidazolecarboxylate <=> 1-(5'-Phosphoribosyl)-5-amino-4-(N-succinocarboxamide)-imidazole. Reaction R04591.
Step 9: 1-(5'-Phosphoribosyl)-5-amino-4-(N-succinocarboxamide)-imidazole <=> 1-(5'-Phosphoribosyl)-5-amino-4-imidazolecarboxamide. 1-(5'-Phosphoribosyl)-5-amino-4-(N-succinocarboxamide)-imidazole <=> Fumarate + 1-(5'-Phosphoribosyl)-5-amino-4-imidazolecarboxamide (R04559, EC 4.3.2.2). Catalysed by adenylosuccinate lyase: purB (HAV12_005960).
Step 10: 1-(5'-Phosphoribosyl)-5-amino-4-imidazolecarboxamide <=> 1-(5'-Phosphoribosyl)-5-formamido-4-imidazolecarboxamide. 10-Formyltetrahydrofolate + 1-(5'-Phosphoribosyl)-5-amino-4-imidazolecarboxamide <=> Tetrahydrofolate + 1-(5'-Phosphoribosyl)-5-formamido-4-imidazolecarboxamide (R04560, EC 2.1.2.3). Catalysed by phosphoribosylaminoimidazolecarboxamide formyltransferase / IMP cyclohydrolase: purH (HAV12_021660).
Step 11: 1-(5'-Phosphoribosyl)-5-formamido-4-imidazolecarboxamide <=> IMP. IMP + H2O <=> 1-(5'-Phosphoribosyl)-5-formamido-4-imidazolecarboxamide (R01127, EC 3.5.4.10). Catalysed by phosphoribosylaminoimidazolecarboxamide formyltransferase / IMP cyclohydrolase: purH.

Histidine biosynthesis, PRPP => histidine (module M00026, complete in this genome):
Step 1: 5-Phospho-alpha-D-ribose 1-diphosphate <=> 1-(5-Phospho-D-ribosyl)-ATP. Reaction R01071.
Step 2: 1-(5-Phospho-D-ribosyl)-ATP <=> Phosphoribosyl-AMP. Reaction R04035.
Step 3: Phosphoribosyl-AMP <=> 5-(5-Phospho-D-ribosylaminoformimino)-1-(5-phosphoribosyl)-imidazole-4-carboxamide. Reaction R04037.
Step 4: 5-(5-Phospho-D-ribosylaminoformimino)-1-(5-phosphoribosyl)-imidazole-4-carboxamide <=> N-(5'-Phospho-D-1'-ribulosylformimino)-5-amino-1-(5''-phospho-D-ribosyl)-4-imidazolecarboxamide (R04640, EC 5.3.1.16). Catalysed by phosphoribosylformimino-5-aminoimidazole carboxamide ribotide isomerase: hisA (HAV12_012300).
Step 5: N-(5'-Phospho-D-1'-ribulosylformimino)-5-amino-1-(5''-phospho-D-ribosyl)-4-imidazolecarboxamide <=> D-erythro-1-(Imidazol-4-yl)glycerol 3-phosphate. N-(5'-Phospho-D-1'-ribulosylformimino)-5-amino-1-(5''-phospho-D-ribosyl)-4-imidazolecarboxamide + L-Glutamine <=> D-erythro-1-(Imidazol-4-yl)glycerol 3-phosphate + 1-(5'-Phosphoribosyl)-5-amino-4-imidazolecarboxamide + L-Glutamate (R04558, EC 4.3.2.10). Catalysed by imidazole glycerol-phosphate synthase subunit HisF: hisF (HAV12_012290); imidazole glycerol-phosphate synthase subunit HisH: hisH (HAV12_012305).
Step 6: D-erythro-1-(Imidazol-4-yl)glycerol 3-phosphate <=> 3-(Imidazol-4-yl)-2-oxopropyl phosphate. D-erythro-1-(Imidazol-4-yl)glycerol 3-phosphate <=> 3-(Imidazol-4-yl)-2-oxopropyl phosphate + H2O (R03457, EC 4.2.1.19). Catalysed by imidazoleglycerol-phosphate dehydratase / histidinol-phosphatase: hisB (HAV12_012310).
Step 7: 3-(Imidazol-4-yl)-2-oxopropyl phosphate <=> L-Histidinol phosphate. L-Histidinol phosphate + 2-Oxoglutarate <=> 3-(Imidazol-4-yl)-2-oxopropyl phosphate + L-Glutamate (R03243, EC 2.6.1.9). Catalysed by histidinol-phosphate aminotransferase: hisC (HAV12_012315).
Step 8: L-Histidinol phosphate <=> L-Histidinol. L-Histidinol phosphate + H2O <=> L-Histidinol + Orthophosphate (R03013, EC 3.1.3.15). Catalysed by imidazoleglycerol-phosphate dehydratase / histidinol-phosphatase: hisB.
Step 9: L-Histidinol <=> L-Histidinal. L-Histidinol + NAD+ <=> L-Histidinal + NADH + H+ (R03012, EC 1.1.1.23). Catalysed by histidinol dehydrogenase: hisD (HAV12_012320).
Step 10: L-Histidinal <=> L-Histidine. L-Histidinal + H2O + NAD+ <=> L-Histidine + NADH + H+ (R01163, EC 1.1.1.23). Catalysed by histidinol dehydrogenase: hisD.

Gluconeogenesis, oxaloacetate => fructose-6P (module M00003, complete in this genome):
Step 1: Oxaloacetate <=> Phosphoenolpyruvate. ATP + Oxaloacetate <=> ADP + Phosphoenolpyruvate + CO2 (R00341, EC 4.1.1.49). Catalysed by phosphoenolpyruvate carboxykinase (ATP): pckA (HAV12_022090).
Step 2: Phosphoenolpyruvate <=> 2-Phospho-D-glycerate. 2-Phospho-D-glycerate <=> Phosphoenolpyruvate + H2O (R00658, EC 4.2.1.11). Catalysed by enolase 1/2/3: eno (HAV12_004055).
Step 3: 2-Phospho-D-glycerate <=> 3-Phospho-D-glycerate (R01518, EC 5.4.2.12). Catalysed by 2,3-bisphosphoglycerate-independent phosphoglycerate mutase: HAV12_020060.
Step 4: 3-Phospho-D-glycerate <=> 3-Phospho-D-glyceroyl phosphate. Reaction R01512.
Step 5: 3-Phospho-D-glyceroyl phosphate <=> D-Glyceraldehyde 3-phosphate. D-Glyceraldehyde 3-phosphate + Orthophosphate + NAD+ <=> 3-Phospho-D-glyceroyl phosphate + NADH + H+ (R01061, EC 1.2.1.12). Catalysed by glyceraldehyde 3-phosphate dehydrogenase (phosphorylating): HAV12_005675.
Step 6: D-Glyceraldehyde 3-phosphate <=> Glycerone phosphate. Reaction R01015.
Step 7: Glycerone phosphate + D-Glyceraldehyde 3-phosphate <=> D-Fructose 1,6-bisphosphate. D-Fructose 1,6-bisphosphate <=> Glycerone phosphate + D-Glyceraldehyde 3-phosphate (R01068, EC 4.1.2.13). Catalysed by fructose-bisphosphate aldolase, class II: fbaA (HAV12_021625).
Step 8: D-Fructose 1,6-bisphosphate <=> D-Fructose 6-phosphate. D-Fructose 1,6-bisphosphate + H2O <=> D-Fructose 6-phosphate + Orthophosphate (R00762, EC 3.1.3.11). Catalysed by fructose-1,6-bisphosphatase I: fbp (HAV12_003105).

Pentose phosphate pathway, oxidative phase, glucose-6P => ribulose-5P (module M00006, complete in this genome):
Step 1: beta-D-Glucose 6-phosphate <=> D-Glucono-1,5-lactone 6-phosphate. beta-D-Glucose 6-phosphate + NADP+ <=> D-Glucono-1,5-lactone 6-phosphate + NADPH + H+ (R02736, EC 1.1.1.363, 1.1.1.49). Catalysed by glucose-6-phosphate 1-dehydrogenase: HAV12_009775. Alternatively: beta-D-Glucose 6-phosphate + NAD+ <=> D-Glucono-1,5-lactone 6-phosphate + NADH + H+ (R10907, EC 1.1.1.363). Catalysed by glucose-6-phosphate 1-dehydrogenase: HAV12_009775.
Step 2: D-Glucono-1,5-lactone 6-phosphate <=> 6-Phospho-D-gluconate. D-Glucono-1,5-lactone 6-phosphate + H2O <=> 6-Phospho-D-gluconate (R02035, EC 3.1.1.31). Catalysed by 6-phosphogluconolactonase: pgl (HAV12_009770); 6-phosphogluconolactonase: HAV12_007370, HAV12_016650.
Step 3: 6-Phospho-D-gluconate <=> D-Ribulose 5-phosphate. 6-Phospho-D-gluconate + NADP+ <=> D-Ribulose 5-phosphate + CO2 + NADPH + H+ (R01528, EC 1.1.1.44). Catalysed by 6-phosphogluconate dehydrogenase: gndA (HAV12_009780). Alternatively: 6-Phospho-D-gluconate + NAD+ <=> D-Ribulose 5-phosphate + CO2 + NADH + H+ (R10221, EC 1.1.1.343). Catalysed by 6-phosphogluconate dehydrogenase: gndA.

Biotin biosynthesis, pimeloyl-ACP/CoA => biotin (module M00123, complete in this genome):
Step 1: Pimeloyl-[acyl-carrier protein] <=> 8-Amino-7-oxononanoate. Pimeloyl-[acyl-carrier protein] + L-Alanine <=> 8-Amino-7-oxononanoate + Acyl-carrier protein + CO2 (R10124, EC 2.3.1.47). Catalysed by 8-amino-7-oxononanoate synthase: HAV12_017945.
Step 2: New starting compound: Pimeloyl-CoA <=> 8-Amino-7-oxononanoate. Pimeloyl-CoA + L-Alanine <=> 8-Amino-7-oxononanoate + CoA + CO2 (R03210, EC 2.3.1.47). Catalysed by 8-amino-7-oxononanoate synthase: HAV12_017945.
Step 3: 8-Amino-7-oxononanoate <=> 7,8-Diaminononanoate. S-Adenosyl-L-methionine + 8-Amino-7-oxononanoate <=> S-Adenosyl-4-methylthio-2-oxobutanoate + 7,8-Diaminononanoate (R03231, EC 2.6.1.62). Catalysed by adenosylmethionine---8-amino-7-oxononanoate aminotransferase: bioA (HAV12_001790).
Step 4: 7,8-Diaminononanoate <=> Dethiobiotin. ATP + 7,8-Diaminononanoate + CO2 <=> ADP + Orthophosphate + Dethiobiotin (R03182, EC 6.3.3.3). Catalysed by dethiobiotin synthetase: bioD (HAV12_001785).
Step 5: Dethiobiotin <=> Biotin. Dethiobiotin + Sulfur donor + 2 S-Adenosyl-L-methionine + 2 e- + 2 H+ <=> Biotin + 2 L-Methionine + 2 5'-Deoxyadenosine (R01078, EC 2.8.1.6). Catalysed by biotin synthase: bioB (HAV12_001835).

Citrate cycle, second carbon oxidation, 2-oxoglutarate => oxaloacetate (module M00011, complete in this genome):
Step 1: 2-Oxoglutarate + Enzyme N6-(lipoyl)lysine => [Dihydrolipoyllysine-residue succinyltransferase] S-succinyldihydrolipoyllysine. Reaction R00621 then R03316 or R01700.
Step 2: [Dihydrolipoyllysine-residue succinyltransferase] S-succinyldihydrolipoyllysine => Succinyl-CoA + Enzyme N6-(dihydrolipoyl)lysine. Succinyl-CoA + Enzyme N6-(dihydrolipoyl)lysine <=> CoA + [Dihydrolipoyllysine-residue succinyltransferase] S-succinyldihydrolipoyllysine (R02570, EC 2.3.1.61). Catalysed by 2-oxoglutarate dehydrogenase E2 component (dihydrolipoamide succinyltransferase): HAV12_006075.
Step 3: Enzyme N6-(dihydrolipoyl)lysine <=> Enzyme N6-(lipoyl)lysine. Enzyme N6-(dihydrolipoyl)lysine + NAD+ <=> Enzyme N6-(lipoyl)lysine + NADH + H+ (R07618, EC 1.8.1.4). Catalysed by dihydrolipoyl dehydrogenase: lpdA (HAV12_007435), lpdA (HAV12_018115).
Step 4: Succinyl-CoA <=> Succinate. ATP + Succinate + CoA <=> ADP + Orthophosphate + Succinyl-CoA (R00405, EC 6.2.1.5). Catalysed by succinyl-CoA synthetase alpha subunit: sucD (HAV12_012440); succinyl-CoA synthetase beta subunit: sucC (HAV12_017955).
Step 5: Succinate <=> Fumarate. Reaction R02164.
Step 6: Fumarate <=> (S)-Malate. (S)-Malate <=> Fumarate + H2O (R01082, EC 4.2.1.2). Catalysed by fumarate hydratase, class II: fumC (HAV12_006990).
Step 7: (S)-Malate <=> Oxaloacetate. (S)-Malate + NAD+ <=> Oxaloacetate + NADH + H+ (R00342, EC 1.1.1.37). Catalysed by malate dehydrogenase: mdh (HAV12_017485).

Pentose phosphate pathway, non-oxidative phase, fructose-6P => ribose-5P (module M00007, complete in this genome):
Step 1: D-Fructose 6-phosphate + D-Glyceraldehyde 3-phosphate <=> D-Erythrose 4-phosphate + D-Xylulose 5-phosphate (R01067, EC 2.2.1.1). Catalysed by transketolase: HAV12_005515.
Step 2: D-Erythrose 4-phosphate + D-Fructose 6-phosphate <=> Sedoheptulose 7-phosphate + D-Glyceraldehyde 3-phosphate. Sedoheptulose 7-phosphate + D-Glyceraldehyde 3-phosphate <=> D-Erythrose 4-phosphate + D-Fructose 6-phosphate (R08575, EC 2.2.1.2). Catalysed by transaldolase: fsa (HAV12_000430), fsa (HAV12_008075).
Step 3: Sedoheptulose 7-phosphate + D-Glyceraldehyde 3-phosphate <=> D-Ribose 5-phosphate + D-Xylulose 5-phosphate (R01641, EC 2.2.1.1). Catalysed by transketolase: HAV12_005515.
Step 4: D-Xylulose 5-phosphate <=> D-Ribulose 5-phosphate. Reaction R01529.
Step 5: D-Ribulose 5-phosphate <=> D-Ribose 5-phosphate. D-Ribose 5-phosphate <=> D-Ribulose 5-phosphate (R01056, EC 5.3.1.6). Catalysed by ribose 5-phosphate isomerase A: rpiA (HAV12_013005); ribose 5-phosphate isomerase B: rpiB (HAV12_000945).

Glycine cleavage system (module M00621, complete in this genome):
Step 1: Glycine + Lipoylprotein <=> [Protein]-S8-aminomethyldihydrolipoyllysine + CO2 (R03425, EC 1.4.4.2). Catalysed by glycine cleavage system P protein (glycine dehydrogenase): gcvP (HAV12_003695).
Step 2: [Protein]-S8-aminomethyldihydrolipoyllysine + Tetrahydrofolate <=> Dihydrolipoylprotein + 5,10-Methylenetetrahydrofolate + Ammonia (R04125, EC 2.1.2.10). Catalysed by glycine cleavage system T protein (aminomethyltransferase): gcvT (HAV12_016150).
Step 3: Dihydrolipoylprotein <=> Lipoylprotein. Dihydrolipoylprotein + NAD+ <=> Lipoylprotein + NADH + H+ (R03815, EC 1.8.1.4). Catalysed by dihydrolipoyl dehydrogenase: lpdA.
Step 4: From the substrate of step 2: Glycine + Tetrahydrofolate <=> Ammonia + 5,10-Methylenetetrahydrofolate. Glycine + Tetrahydrofolate + NAD+ <=> 5,10-Methylenetetrahydrofolate + Ammonia + CO2 + NADH + H+ (R01221, EC 1.4.1.27). Catalysed by glycine cleavage system P protein (glycine dehydrogenase): gcvP; dihydrolipoyl dehydrogenase: lpdA; glycine cleavage system T protein (aminomethyltransferase): gcvT; glycine cleavage system H protein: gcvH (HAV12_020630).

Lipoic acid biosynthesis, plants and bacteria, octanoyl-ACP => dihydrolipoyl-E2/H (module M00881, complete in this genome):
Step 1: Octanoyl-[acp] <=> [Lipoyl-carrier protein E2]-N6-octanoyl-L-lysine. Octanoyl-[acp] + Lipoyl-carrier protein E2 <=> [Lipoyl-carrier protein E2]-N6-octanoyl-L-lysine + Acyl-carrier protein (R12427, EC 2.3.1.181). Catalysed by lipoyl(octanoyl) transferase: lipB (HAV12_018985).
Step 2: [Lipoyl-carrier protein E2]-N6-octanoyl-L-lysine <=> Enzyme N6-(dihydrolipoyl)lysine. [Lipoyl-carrier protein E2]-N6-octanoyl-L-lysine + [Fe-S] cluster scaffold protein carrying a [4Fe-4S]2+ cluster + 2 S-Adenosyl-L-methionine + 2 Reduced [2Fe-2S] ferredoxin + 8 H+ <=> Enzyme N6-(dihydrolipoyl)lysine + [Fe-S] cluster scaffold protein + 2 Hydrogen sulfide + 4 Fe2+ + 2 L-Methionine + 2 5'-Deoxyadenosine + 2 Oxidized [2Fe-2S] ferredoxin (R12423, EC 2.8.1.8). Catalysed by lipoyl synthase: lipA (HAV12_004765).
Step 3: From the substrate of step 1: Octanoyl-[acp] <=> [Glycine cleavage system H]-N6-octanoyl-L-lysine. Octanoyl-[acp] + Glycine cleavage system H <=> [Glycine cleavage system H]-N6-octanoyl-L-lysine + Acyl-carrier protein (R12428, EC 2.3.1.181). Catalysed by lipoyl(octanoyl) transferase: lipB.
Step 4: [Glycine cleavage system H]-N6-octanoyl-L-lysine <=> Dihydrolipoylprotein. [Glycine cleavage system H]-N6-octanoyl-L-lysine + [Fe-S] cluster scaffold protein carrying a [4Fe-4S]2+ cluster + 2 S-Adenosyl-L-methionine + 2 Reduced [2Fe-2S] ferredoxin + 8 H+ <=> Dihydrolipoylprotein + [Fe-S] cluster scaffold protein + 2 Hydrogen sulfide + 4 Fe2+ + 2 L-Methionine + 2 5'-Deoxyadenosine + 2 Oxidized [2Fe-2S] ferredoxin (R12424, EC 2.8.1.8). Catalysed by lipoyl synthase: lipA.

CMP-KDO biosynthesis, ribulose-5P => CMP-KDO (module M00063, complete in this genome):
Step 1: D-Ribulose 5-phosphate <=> D-Arabinose 5-phosphate. Reaction R01530.
Step 2: D-Arabinose 5-phosphate <=> 3-Deoxy-D-manno-octulosonate 8-phosphate. 3-Deoxy-D-manno-octulosonate 8-phosphate + Orthophosphate <=> Phosphoenolpyruvate + D-Arabinose 5-phosphate + H2O (R03254, EC 2.5.1.55). Catalysed by 2-dehydro-3-deoxyphosphooctonate aldolase (KDO 8-P synthase): kdsA (HAV12_015700).
Step 3: 3-Deoxy-D-manno-octulosonate 8-phosphate <=> 3-Deoxy-D-manno-octulosonate. 3-Deoxy-D-manno-octulosonate 8-phosphate + H2O <=> 3-Deoxy-D-manno-octulosonate + Orthophosphate (R03350, EC 3.1.3.45). Catalysed by 3-deoxy-D-manno-octulosonate 8-phosphate phosphatase (KDO 8-P phosphatase): HAV12_011700.
Step 4: 3-Deoxy-D-manno-octulosonate <=> CMP-3-deoxy-D-manno-octulosonate. CTP + 3-Deoxy-D-manno-octulosonate <=> Diphosphate + CMP-3-deoxy-D-manno-octulosonate (R03351, EC 2.7.7.38). Catalysed by 3-deoxy-manno-octulosonate cytidylyltransferase (CMP-KDO synthetase): kdsB (HAV12_008370).

Glyoxylate cycle (module M00012, complete in this genome):
Step 1: Acetyl-CoA + Oxaloacetate <=> Citrate. Reaction R00351.
Step 2: Citrate <=> cis-Aconitate. Reaction R01325.
Step 3: cis-Aconitate <=> Isocitrate. Reaction R01900.
Step 4: Isocitrate <=> Glyoxylate. Isocitrate <=> Succinate + Glyoxylate (R00479, EC 4.1.3.1). Catalysed by isocitrate/methylisocitrate lyase: aceA (HAV12_020200).
Step 5: Acetyl-CoA + Glyoxylate <=> (S)-Malate. (S)-Malate + CoA <=> Acetyl-CoA + H2O + Glyoxylate (R00472, EC 2.3.3.9). Catalysed by malate synthase: aceB (HAV12_020205).
Step 6: (S)-Malate <=> Oxaloacetate. Reaction R00342 (mdh), as in step 7 of module M00011.

Isoleucine biosynthesis, pyruvate => 2-oxobutanoate (module M00535, complete in this genome):
Step 1: Pyruvate <=> (R)-2-Methylmalate. Reaction R07399.
Step 2: (R)-2-Methylmalate <=> 2-Methylmaleate. (R)-2-Methylmalate <=> 2-Methylmaleate + H2O (R03896, EC 4.2.1.35). Catalysed by 3-isopropylmalate/(R)-2-methylmalate dehydratase large subunit: leuC (HAV12_022400); 3-isopropylmalate/(R)-2-methylmalate dehydratase small subunit: leuD (HAV12_022405).
Step 3: 2-Methylmaleate <=> D-erythro-3-Methylmalate. 2-Methylmaleate + H2O <=> D-erythro-3-Methylmalate (R03898, EC 4.2.1.35). Catalysed by 3-isopropylmalate/(R)-2-methylmalate dehydratase large subunit: leuC; 3-isopropylmalate/(R)-2-methylmalate dehydratase small subunit: leuD.
Step 4: D-erythro-3-Methylmalate <=> 2-Oxobutanoate. 2-Oxobutanoate + CO2 + NADH + H+ <=> D-erythro-3-Methylmalate + NAD+ (R00994, EC 1.1.1.85). Catalysed by 3-isopropylmalate dehydrogenase: leuB (HAV12_012260), leuB (HAV12_022415).

Leucine biosynthesis, 2-oxoisovalerate => 2-oxoisocaproate (module M00432, complete in this genome):
Step 1: 3-Methyl-2-oxobutanoic acid + Acetyl-CoA <=> alpha-Isopropylmalate. Reaction R01213.
Step 2: alpha-Isopropylmalate => (2R,3S)-3-Isopropylmalate. alpha-Isopropylmalate <=> 2-Isopropylmaleate + H2O (R03968, EC 4.2.1.33). Catalysed by 3-isopropylmalate/(R)-2-methylmalate dehydratase large subunit: leuC; 3-isopropylmalate/(R)-2-methylmalate dehydratase small subunit: leuD. Then: (2R,3S)-3-Isopropylmalate <=> 2-Isopropylmaleate + H2O (R04001, EC 4.2.1.33). Catalysed by 3-isopropylmalate/(R)-2-methylmalate dehydratase large subunit: leuC; 3-isopropylmalate/(R)-2-methylmalate dehydratase small subunit: leuD.
Step 3: (2R,3S)-3-Isopropylmalate <=> 4-Methyl-2-oxopentanoate. (2R,3S)-3-Isopropylmalate + NAD+ <=> (2S)-2-Isopropyl-3-oxosuccinate + NADH + H+ (R04426, EC 1.1.1.85). Catalysed by 3-isopropylmalate dehydrogenase: leuB. Then: 4-Methyl-2-oxopentanoate + CO2 <=> (2S)-2-Isopropyl-3-oxosuccinate (R01652). Non-enzymatic.

Proline metabolism (module M00972, complete in this genome):
Step 1: L-Ornithine <=> L-Glutamate 5-semialdehyde. L-Ornithine + 2-Oxoglutarate <=> L-Glutamate 5-semialdehyde + L-Glutamate (R00667, EC 2.6.1.13). Catalysed by ornithine--oxo-acid transaminase: rocD (HAV12_007525).
Step 2: L-Glutamate 5-semialdehyde <=> (S)-1-Pyrroline-5-carboxylate. L-Glutamate 5-semialdehyde <=> (S)-1-Pyrroline-5-carboxylate + H2O (R03314). Non-enzymatic.
Step 3: (S)-1-Pyrroline-5-carboxylate <=> L-Proline. L-Proline + NAD+ <=> (S)-1-Pyrroline-5-carboxylate + NADH + H+ (R01248, EC 1.5.1.2). Catalysed by pyrroline-5-carboxylate reductase: proC (HAV12_001625). Alternatively: L-Proline + NADP+ <=> (S)-1-Pyrroline-5-carboxylate + NADPH + H+ (R01251, EC 1.5.1.2). Catalysed by pyrroline-5-carboxylate reductase: proC.
Step 4: L-Proline <=> (S)-1-Pyrroline-5-carboxylate. Reaction R01253.

GDP-Man biosynthesis, Fru-6P => GDP-Man (module M01000, complete in this genome):
Step 1: D-Fructose 6-phosphate <=> D-Mannose 6-phosphate. D-Mannose 6-phosphate <=> D-Fructose 6-phosphate (R00772, EC 5.3.1.8). Catalysed by mannose-6-phosphate isomerase: HAV12_004520.
Step 2: D-Mannose 6-phosphate <=> D-Mannose 1-phosphate (R01818, EC 5.4.2.8). Catalysed by phosphomannomutase: glmM (HAV12_008440), glmM (HAV12_008505).
Step 3: D-Mannose 1-phosphate <=> GDP-mannose. GTP + D-Mannose 1-phosphate <=> Diphosphate + GDP-mannose (R00885, EC 2.7.7.13). Catalysed by mannose-1-phosphate guanylyltransferase: HAV12_004125.

Galactose degradation, Leloir pathway, galactose => alpha-D-glucose-1P (module M00632, complete in this genome):
Step 1: D-Galactose <=> alpha-D-Galactose. Reaction R10619.
Step 2: alpha-D-Galactose <=> alpha-D-Galactose 1-phosphate. ATP + alpha-D-Galactose <=> ADP + alpha-D-Galactose 1-phosphate (R01092, EC 2.7.1.6). Catalysed by galactokinase: galK (HAV12_000450).
Step 3: alpha-D-Galactose 1-phosphate + UDP-glucose <=> UDP-alpha-D-galactose + D-Glucose 1-phosphate. Reaction R00955.
Step 4: UDP-alpha-D-galactose <=> UDP-glucose. UDP-glucose <=> UDP-alpha-D-galactose (R00291, EC 5.1.3.2). Catalysed by UDP-glucose 4-epimerase: galE (HAV12_020260).

dTDP-L-Rha biosynthesis, Glc-1P => dTDP-L-Rha (module M00793, complete in this genome):
Step 1: D-Glucose 1-phosphate <=> dTDP-glucose. Reaction R02328.
Step 2: dTDP-glucose <=> dTDP-4-oxo-6-deoxy-D-glucose. Reaction R06513.
Step 3: dTDP-4-oxo-6-deoxy-D-glucose <=> dTDP-4-dehydro-beta-L-rhamnose (R06514, EC 5.1.3.13). Catalysed by dTDP-4-dehydrorhamnose 3,5-epimerase: rfbC (HAV12_004255).
Step 4: dTDP-4-dehydro-beta-L-rhamnose <=> dTDP-L-rhamnose. dTDP-L-rhamnose + NADP+ <=> dTDP-4-dehydro-beta-L-rhamnose + NADPH + H+ (R02777, EC 1.1.1.133). Catalysed by dTDP-4-dehydrorhamnose reductase: rfbD (HAV12_004260).

Pentose phosphate pathway (Pentose phosphate cycle) (module M00004, partly present):
Step 1: beta-D-Glucose 6-phosphate <=> D-Glucono-1,5-lactone 6-phosphate. Reaction R02736 (HAV12_009775), as in step 1 of module M00006. Alternatively: Reaction R10907 (HAV12_009775), as in step 1 of module M00006.
Step 2: D-Glucono-1,5-lactone 6-phosphate <=> 6-Phospho-D-gluconate. Reaction R02035 (pgl, HAV12_007370, HAV12_016650), as in step 2 of module M00006.
Step 3: 6-Phospho-D-gluconate <=> D-Ribulose 5-phosphate. Reaction R01528 (gndA), as in step 3 of module M00006. Alternatively: Reaction R10221 (gndA), as in step 3 of module M00006.
Step 4: D-Ribulose 5-phosphate <=> D-Xylulose 5-phosphate. Reaction R01529.
Step 5: From the product of step 3: D-Ribulose 5-phosphate <=> D-Ribose 5-phosphate. Reaction R01056 (rpiA, rpiB), as in step 5 of module M00007.
Step 6: D-Ribose 5-phosphate + D-Xylulose 5-phosphate <=> Sedoheptulose 7-phosphate + D-Glyceraldehyde 3-phosphate. Reaction R01641 (HAV12_005515), as in step 3 of module M00007.
Step 7: Sedoheptulose 7-phosphate + D-Glyceraldehyde 3-phosphate <=> D-Erythrose 4-phosphate + D-Fructose 6-phosphate. Reaction R08575 (fsa), as in step 2 of module M00007.
